Glycerophospholipid metabolism in an organism or community that the file does not name
Subsystem of P3_F8 (Mvgnu/glyclact), a genome-scale metabolic model of an organism or community that the file does not name. It holds 159 reactions and 26 genes.
The model file names no subsystems; reactions are grouped by the subsystem or pathway that their identifiers have in BiGG, VMH, KEGG or MetaCyc, so a group may be only a fragment of its pathway.

1. 2-acyl-glycerophospho-ethanolamine acyltransferase (n-C14:0)
   2-Acyl-sn-glycero-3-phosphoethanolamine (n-C14:0) + ATP + Tetradecanoate (n-C14:0) -> AMP + Phosphatidylethanolamine (ditetradecanoyl, n-C14:0) + Diphosphate  (cytosol)
   Genes: PALJNNCD_01210

2. 2-acyl-glycerophospho-ethanolamine acyltransferase (n-C16:0), EC 2.3.1.40
   2-Acyl-sn-glycero-3-phosphoethanolamine (n-C16:0) + ATP + Hexadecanoate (n-C16:0) -> AMP + Phosphatidylethanolamine (dihexadecanoyl, n-C16:0) + Diphosphate  (cytosol)
   Genes: PALJNNCD_01210

3. 2-acyl-glycerophospho-ethanolamine acyltransferase (n-C18:0), EC 2.3.1.40
   2-Acyl-sn-glycero-3-phosphoethanolamine (n-C18:0) + ATP + Octadecanoate (n-C18:0) -> AMP + Phosphatidylethanolamine (dioctadecanoyl, n-C18:0) + Diphosphate  (cytosol)
   Genes: PALJNNCD_01210

4. 2-acyl-glycerophospho-ethanolamine acyltransferase (n-C18:1)
   2-Acyl-sn-glycero-3-phosphoethanolamine (n-C18:1) + ATP + Octadecenoate (n-C18:1) -> AMP + Phosphatidylethanolamine (dioctadec-11-enoyl, n-C18:1) + Diphosphate  (cytosol)
   Genes: PALJNNCD_01210

5. 2-acyl-glycerophospho-glycerol acyltransferase (n-C14:0)
   2-Acyl-sn-glycero-3-phosphoglycerol (n-C14:0) + ATP + Tetradecanoate (n-C14:0) -> AMP + Phosphatidylglycerol (ditetradecanoyl, n-C14:0) + Diphosphate  (cytosol)
   Genes: PALJNNCD_01210

6. 2-acyl-glycerophospho-glycerol acyltransferase (n-C16:0)
   2-Acyl-sn-glycero-3-phosphoglycerol (n-C16:0) + ATP + Hexadecanoate (n-C16:0) -> AMP + Phosphatidylglycerol (dihexadecanoyl, n-C16:0) + Diphosphate  (cytosol)
   Genes: PALJNNCD_01210

7. Cardiolipin synthase (n-C16:0)
   2 Phosphatidylglycerol (dihexadecanoyl, n-C16:0) <-> Cardiolipin (tetrahexadecanoyl, n-C16:0) + Glycerol  (cytosol)

8. CLS
   CDP-1,2-dihexadecanoylglycerol + Phosphatidylglycerol (dihexadecanoyl, n-C16:0) <-> Cardiolipin (tetrahexadecanoyl, n-C16:0) + CMP + H+  (cytosol)

9. 2-acyl-glycerophospho-glycerol acyltransferase (n-C18:0)
   2-Acyl-sn-glycero-3-phosphoglycerol (n-C18:0) + ATP + Octadecanoate (n-C18:0) -> AMP + Phosphatidylglycerol (dioctadecanoyl, n-C18:0) + Diphosphate  (cytosol)
   Genes: PALJNNCD_01210

10. 2-acyl-glycerophospho-glycerol acyltransferase (n-C18:1)
   2-Acyl-sn-glycero-3-phosphoglycerol (n-C18:1) + ATP + Octadecenoate (n-C18:1) -> AMP + Phosphatidylglycerol (dioctadec-11-enoyl, n-C18:1) + Diphosphate  (cytosol)
   Genes: PALJNNCD_01210

11. Acyl-(acyl carrier protein):phosphate acyltransferase (C12:0)
   Dodecanoyl-ACP (n-C12:0ACP) + H+ + Phosphate -> Acyl carrier protein + Dodecanoly-phosphate (n-C12:0)  (cytosol)
   Genes: PALJNNCD_02044 or (PALJNNCD_02044 and PALJNNCD_02048)

12. Acyl-phosphate:glycerol-3-phosphate acyltransferase (C12:0)
   Dodecanoly-phosphate (n-C12:0) + Glycerol 3-phosphate -> 1-dodecanoyl-sn-glycerol 3-phosphate + H+ + Phosphate  (cytosol)
   Genes: PALJNNCD_00961

13. 1-tetradecanoyl-sn-glycerol 3-phosphate O-acyltransferase (n-C12:0), EC 2.3.1.51
   1-dodecanoyl-sn-glycerol 3-phosphate + Dodecanoyl-ACP (n-C12:0ACP) -> Acyl carrier protein + 1,2-didodecanoyl-sn-glycerol 3-phosphate  (cytosol)
   Genes: PALJNNCD_00986 or PALJNNCD_01560 or PALJNNCD_02489

14. CDP-diacylglycerol synthetase (n-C12:0), EC 2.7.7.41
   CTP + H+ + 1,2-didodecanoyl-sn-glycerol 3-phosphate -> CDP-1,2-didodecanoylglycerol + Diphosphate  (cytosol)
   Genes: PALJNNCD_04139

15. CDP-Diacylglycerol pyrophostatase (n-C12:0), EC 3.6.1.26
   CDP-1,2-didodecanoylglycerol + H2O -> CMP + 2 H+ + 1,2-didodecanoyl-sn-glycerol 3-phosphate  (cytosol)
   Genes: PALJNNCD_02554

16. Phosphatidate phosphatase (n-C12:0)
   H2O + 1,2-didodecanoyl-sn-glycerol 3-phosphate -> 1,2-Diacyl-sn-glycerol (didodecanoyl, n-C12:0) + Phosphate  (cytosol)
   Genes: PALJNNCD_03266

17. Diacylglycerol kinase (n-C12:0)
   1,2-Diacyl-sn-glycerol (didodecanoyl, n-C12:0) + ATP -> ADP + H+ + 1,2-didodecanoyl-sn-glycerol 3-phosphate  (cytosol)
   Genes: PALJNNCD_00879

18. Phosphatidylglycerol synthase (n-C12:0), EC 2.7.8.5
   CDP-1,2-didodecanoylglycerol + Glycerol 3-phosphate -> CMP + H+ + Phosphatidylglycerophosphate (didodecanoyl, n-C12:0)  (cytosol)
   Genes: PALJNNCD_02094

19. Phosphatidylglycerol phosphate phosphatase (n-C14:0), EC 3.1.3.27
   H2O + Phosphatidylglycerophosphate (didodecanoyl, n-C12:0) -> Phosphatidylglycerol (didodecanoyl, n-C12:0) + Phosphate  (cytosol)
   Genes: PALJNNCD_00713 or PALJNNCD_03266

20. Phosphatidylserine syntase (n-C12:0), EC 2.7.8.8
   CDP-1,2-didodecanoylglycerol + L-Serine -> CMP + H+ + Phosphatidylserine (didodecanoyl, n-C12:0)  (cytosol)
   Genes: PALJNNCD_00853

21. Phosphatidylserine decarboxylase (n-C12:0), EC 4.1.1.65
   H+ + Phosphatidylserine (didodecanoyl, n-C12:0) -> CO2 + Phosphatidylethanolamine (didodecanoyl, n-C12:0)  (cytosol)
   Genes: PALJNNCD_04359

22. Acylphosphatase (C12:0)
   Dodecanoly-phosphate (n-C12:0) + H2O -> Dodecanoate (n-C12:0) + 2 H+ + Phosphate  (cytosol)
   Genes: PALJNNCD_03221

23. 2-acyl-glycerophospho-ethanolamine acyltransferase (n-C12:0)
   2-Acyl-sn-glycero-3-phosphoethanolamine (n-C12:0) + ATP + Dodecanoate (n-C12:0) -> AMP + Phosphatidylethanolamine (didodecanoyl, n-C12:0) + Diphosphate  (cytosol)
   Genes: PALJNNCD_01210

24. 2-acyl-glycerophospho-glycerol acyltransferase (n-C12:0)
   2-Acyl-sn-glycero-3-phosphoglycerol (n-C12:0) + ATP + Dodecanoate (n-C12:0) -> AMP + Phosphatidylglycerol (didodecanoyl, n-C12:0) + Diphosphate  (cytosol)
   Genes: PALJNNCD_01210

25. Acyl-(acyl carrier protein):phosphate acyltransferase (C14:1)
   H+ + Phosphate + Cis-tetradec-7-enoyl-[acyl-carrier protein] (n-C14:1) -> Acyl carrier protein + Tetradecanoyl-phosphate (n-C14:1)  (cytosol)
   Genes: PALJNNCD_02044 or (PALJNNCD_02044 and PALJNNCD_02048)

26. Acyl-phosphate:glycerol-3-phosphate acyltransferase (C14:1)
   Glycerol 3-phosphate + Tetradecanoyl-phosphate (n-C14:1) -> 1-tetradec-7-enoyl-sn-glycerol 3-phosphate + H+ + Phosphate  (cytosol)
   Genes: PALJNNCD_00961

27. 1-tetradec-7-enoyl-sn-glycerol 3-phosphate O-acyltransferase (n-C14:1), EC 2.3.1.51
   1-tetradec-7-enoyl-sn-glycerol 3-phosphate + Cis-tetradec-7-enoyl-[acyl-carrier protein] (n-C14:1) -> Acyl carrier protein + 1,2-ditetradec-7-enoyl-sn-glycerol 3-phosphate  (cytosol)
   Genes: PALJNNCD_00986 or PALJNNCD_01560

28. CDP-diacylglycerol synthetase (n-C14:1), EC 2.7.7.41
   CTP + H+ + 1,2-ditetradec-7-enoyl-sn-glycerol 3-phosphate -> CDP-1,2-ditetradec-7-enoylglycerol + Diphosphate  (cytosol)
   Genes: PALJNNCD_04139

29. CDP-Diacylglycerol pyrophostatase (n-C14:1), EC 3.6.1.26
   CDP-1,2-ditetradec-7-enoylglycerol + H2O -> CMP + 2 H+ + 1,2-ditetradec-7-enoyl-sn-glycerol 3-phosphate  (cytosol)
   Genes: PALJNNCD_02554

30. Phosphatidate phosphatase (n-C14:1)
   H2O + 1,2-ditetradec-7-enoyl-sn-glycerol 3-phosphate -> 1,2-Diacyl-sn-glycerol (ditetradec-7-enoyl, n-C14:1) + Phosphate  (cytosol)
   Genes: PALJNNCD_03266

31. Diacylglycerol kinase (n-C14:1)
   1,2-Diacyl-sn-glycerol (ditetradec-7-enoyl, n-C14:1) + ATP -> ADP + H+ + 1,2-ditetradec-7-enoyl-sn-glycerol 3-phosphate  (cytosol)
   Genes: PALJNNCD_00879

32. Phosphatidylglycerol synthase (n-C14:1)
   CDP-1,2-ditetradec-7-enoylglycerol + Glycerol 3-phosphate -> CMP + H+ + Phosphatidylglycerophosphate (ditetradec-7-enoyl, n-C14:1)  (cytosol)
   Genes: PALJNNCD_02094

33. Phosphatidylglycerol phosphate phosphatase (n-C14:1)
   H2O + Phosphatidylglycerophosphate (ditetradec-7-enoyl, n-C14:1) -> Phosphatidylglycerol (ditetradec-7-enoyl, n-C14:1) + Phosphate  (cytosol)
   Genes: PALJNNCD_00713 or PALJNNCD_03266

34. Phosphatidylserine syntase (n-C14:1)
   CDP-1,2-ditetradec-7-enoylglycerol + L-Serine -> CMP + H+ + Phosphatidylserine (ditetradec-7-enoyl, n-C14:1)  (cytosol)
   Genes: PALJNNCD_00853

35. Phosphatidylserine decarboxylase (n-C14:1)
   H+ + Phosphatidylserine (ditetradec-7-enoyl, n-C14:1) -> CO2 + Phosphatidylethanolamine (ditetradec-7-enoyl, n-C14:1)  (cytosol)
   Genes: PALJNNCD_04359

36. Acylphosphatase (C14:1)
   H2O + Tetradecanoyl-phosphate (n-C14:1) -> 2 H+ + Phosphate + Tetradecenoate (n-C14:1)  (cytosol)
   Genes: PALJNNCD_03221

37. 2-acyl-glycerophospho-ethanolamine acyltransferase (n-C14:1)
   2-Acyl-sn-glycero-3-phosphoethanolamine (n-C14:1) + ATP + Tetradecenoate (n-C14:1) -> AMP + Phosphatidylethanolamine (ditetradec-7-enoyl, n-C14:1) + Diphosphate  (cytosol)
   Genes: PALJNNCD_01210

38. 2-acyl-glycerophospho-glycerol acyltransferase (n-C14:1)
   2-Acyl-sn-glycero-3-phosphoglycerol (n-C14:1) + ATP + Tetradecenoate (n-C14:1) -> AMP + Phosphatidylglycerol (ditetradec-7-enoyl, n-C14:1) + Diphosphate  (cytosol)
   Genes: PALJNNCD_01210

39. Acyl-(acyl carrier protein):phosphate acyltransferase (C16:1)
   H+ + Cis-hexadec-9-enoyl-[acyl-carrier protein] (n-C16:1) + Phosphate -> Acyl carrier protein + Hexadecanoyl-phosphate (n-C16:1)  (cytosol)
   Genes: PALJNNCD_02044 or (PALJNNCD_02044 and PALJNNCD_02048)

40. Acyl-phosphate:glycerol-3-phosphate acyltransferase (C16:1)
   Glycerol 3-phosphate + Hexadecanoyl-phosphate (n-C16:1) -> 1-hexadec-9-enoyl-sn-glycerol 3-phosphate + H+ + Phosphate  (cytosol)
   Genes: PALJNNCD_00961

41. 1-hexadec-7-enoyl-sn-glycerol 3-phosphate O-acyltransferase (n-C16:1), EC 2.3.1.51
   1-hexadec-9-enoyl-sn-glycerol 3-phosphate + Cis-hexadec-9-enoyl-[acyl-carrier protein] (n-C16:1) -> Acyl carrier protein + 1,2-dihexadec-9-enoyl-sn-glycerol 3-phosphate  (cytosol)
   Genes: PALJNNCD_00986 or PALJNNCD_01560 or PALJNNCD_02489

42. CDP-diacylglycerol synthetase (n-C16:1), EC 2.7.7.41
   CTP + H+ + 1,2-dihexadec-9-enoyl-sn-glycerol 3-phosphate -> CDP-1,2-dihexadec-9-enoylglycerol + Diphosphate  (cytosol)
   Genes: PALJNNCD_04139

43. CDP-Diacylglycerol pyrophostatase (n-C16:1), EC 3.6.1.26
   CDP-1,2-dihexadec-9-enoylglycerol + H2O -> CMP + 2 H+ + 1,2-dihexadec-9-enoyl-sn-glycerol 3-phosphate  (cytosol)
   Genes: PALJNNCD_02554

44. Phosphatidate phosphatase (n-C16:1)
   H2O + 1,2-dihexadec-9-enoyl-sn-glycerol 3-phosphate -> 1,2-Diacyl-sn-glycerol (dihexadec-9-enoyl, n-C16:1) + Phosphate  (cytosol)
   Genes: PALJNNCD_03266

45. Diacylglycerol kinase (n-C16:1)
   1,2-Diacyl-sn-glycerol (dihexadec-9-enoyl, n-C16:1) + ATP -> ADP + H+ + 1,2-dihexadec-9-enoyl-sn-glycerol 3-phosphate  (cytosol)
   Genes: PALJNNCD_00879

46. Phosphatidylglycerol synthase (n-C16:1), EC 2.7.8.5
   CDP-1,2-dihexadec-9-enoylglycerol + Glycerol 3-phosphate -> CMP + H+ + Phosphatidylglycerophosphate (dihexadec-9-enoyl, n-C16:1)  (cytosol)
   Genes: PALJNNCD_02094

47. Phosphatidylglycerol phosphate phosphatase (n-C16:1), EC 3.1.3.27
   H2O + Phosphatidylglycerophosphate (dihexadec-9-enoyl, n-C16:1) -> Phosphatidylglycerol (dihexadec-9-enoyl, n-C16:1) + Phosphate  (cytosol)
   Genes: PALJNNCD_00713 or PALJNNCD_03266

48. Phosphatidylserine syntase (n-C16:1), EC 2.7.8.8
   CDP-1,2-dihexadec-9-enoylglycerol + L-Serine -> CMP + H+ + Phosphatidylserine (dihexadec-9-enoyl, n-C16:1)  (cytosol)
   Genes: PALJNNCD_00853

49. Phosphatidylserine decarboxylase (n-C16:1), EC 4.1.1.65
   H+ + Phosphatidylserine (dihexadec-9-enoyl, n-C16:1) -> CO2 + Phosphatidylethanolamine (dihexadec-9enoyl, n-C16:1)  (cytosol)
   Genes: PALJNNCD_04359

50. Acylphosphatase (C16:1)
   H2O + Hexadecanoyl-phosphate (n-C16:1) -> 2 H+ + Hexadecenoate (n-C16:1) + Phosphate  (cytosol)
   Genes: PALJNNCD_03221

51. 2-acyl-glycerophospho-ethanolamine acyltransferase (n-C16:1)
   2-Acyl-sn-glycero-3-phosphoethanolamine (n-C16:1) + ATP + Hexadecenoate (n-C16:1) -> AMP + Phosphatidylethanolamine (dihexadec-9enoyl, n-C16:1) + Diphosphate  (cytosol)
   Genes: PALJNNCD_01210

52. 2-acyl-glycerophospho-glycerol acyltransferase (n-C16:1)
   2-Acyl-sn-glycero-3-phosphoglycerol (n-C16:1) + ATP + Hexadecenoate (n-C16:1) -> AMP + Phosphatidylglycerol (dihexadec-9-enoyl, n-C16:1) + Diphosphate  (cytosol)
   Genes: PALJNNCD_01210

53. Aldose reductase (acetol)
   Acetol cytosol + H+ + NADH -> (R)-Propane-1,2-diol + NAD+  (cytosol)
   Genes: PALJNNCD_00102

54. Glycerophosphodiester phosphodiesterase (Glycerophosphocholine), EC 3.1.4.2, 3.1.4.46
   Sn-Glycero-3-phosphocholine + H2O -> Choline + Glycerol 3-phosphate + H+  (cytosol)
   Genes: PALJNNCD_04001 or PALJNNCD_04025

55. Glycerol-3-phosphate acyltransferase (C12:0), EC 2.3.1.15
   Dodecanoyl-ACP (n-C12:0ACP) + Glycerol 3-phosphate -> 1-dodecanoyl-sn-glycerol 3-phosphate + Acyl carrier protein  (cytosol)
   Genes: PALJNNCD_00878 or (PALJNNCD_00878 and PALJNNCD_02044)

56. Glycerol-3-phosphate acyltransferase (C14:1), EC 2.3.1.15
   Glycerol 3-phosphate + Cis-tetradec-7-enoyl-[acyl-carrier protein] (n-C14:1) -> 1-tetradec-7-enoyl-sn-glycerol 3-phosphate + Acyl carrier protein  (cytosol)
   Genes: PALJNNCD_00878 or (PALJNNCD_00878 and PALJNNCD_02044)

57. Glycerol-3-phosphate acyltransferase (C16:1), EC 2.3.1.15
   Glycerol 3-phosphate + Cis-hexadec-9-enoyl-[acyl-carrier protein] (n-C16:1) -> 1-hexadec-9-enoyl-sn-glycerol 3-phosphate + Acyl carrier protein  (cytosol)
   Genes: PALJNNCD_00878 or (PALJNNCD_00878 and PALJNNCD_02044)

58. Phosphatidylglycerol synthase (n-C14:0)
   CDP-1,2-ditetradecanoylglycerol + Glycerol 3-phosphate -> CMP + H+ + Phosphatidylglycerophosphate (ditetradecanoyl, n-C14:0)  (cytosol)
   Genes: PALJNNCD_02094

59. Phosphatidylglycerol phosphate phosphatase (n-C14:0)
   H2O + Phosphatidylglycerophosphate (ditetradecanoyl, n-C14:0) -> Phosphatidylglycerol (ditetradecanoyl, n-C14:0) + Phosphate  (cytosol)
   Genes: PALJNNCD_00713 or PALJNNCD_03266

60. Phosphatidylglycerol synthase (n-C16:0), EC 2.7.8.5
   CDP-1,2-dihexadecanoylglycerol + Glycerol 3-phosphate -> CMP + H+ + Phosphatidylglycerophosphate (dihexadecanoyl, n-C16:0)  (cytosol)
   Genes: PALJNNCD_02094

61. Phosphatidylglycerol phosphate phosphatase (n-C16:0), EC 3.1.3.27
   H2O + Phosphatidylglycerophosphate (dihexadecanoyl, n-C16:0) -> Phosphatidylglycerol (dihexadecanoyl, n-C16:0) + Phosphate  (cytosol)
   Genes: PALJNNCD_00713 or PALJNNCD_03266

62. Phosphatidylglycerol synthase (n-C18:0), EC 2.7.8.5
   CDP-1,2-dioctadecanoylglycerol + Glycerol 3-phosphate -> CMP + H+ + Phosphatidylglycerophosphate (dioctadecanoyl, n-C18:0)  (cytosol)
   Genes: PALJNNCD_02094

63. Phosphatidylglycerol phosphate phosphatase (n-C18:0), EC 3.1.3.27
   H2O + Phosphatidylglycerophosphate (dioctadecanoyl, n-C18:0) -> Phosphatidylglycerol (dioctadecanoyl, n-C18:0) + Phosphate  (cytosol)
   Genes: PALJNNCD_00713 or PALJNNCD_03266

64. Phosphatidylglycerol synthase (n-C18:1), EC 2.7.8.5
   CDP-1,2-dioctadec-11-enoylglycerol + Glycerol 3-phosphate -> CMP + H+ + Phosphatidylglycerophosphate (dioctadec-11-enoyl, n-C18:1)  (cytosol)
   Genes: PALJNNCD_02094

65. Phosphatidylglycerol phosphate phosphatase (n-C18:1), EC 3.1.3.27
   H2O + Phosphatidylglycerophosphate (dioctadec-11-enoyl, n-C18:1) -> Phosphatidylglycerol (dioctadec-11-enoyl, n-C18:1) + Phosphate  (cytosol)
   Genes: PALJNNCD_00713 or PALJNNCD_03266

66. Glycerophosphodiester phosphodiesterase (Glycerophosphocholine), EC 3.1.4.2, 3.1.4.46
   Sn-Glycero-3-phosphocholine + H2O -> Choline + Glycerol 3-phosphate + H+  (periplasm)
   Genes: PALJNNCD_04025

67. Glycerophosphodiester phosphodiesterase (Glycerophosphoserine), EC 3.1.4.46
   Glycerophosphoserine + H2O -> Glycerol 3-phosphate + H+ + L-Serine  (cytosol)
   Genes: PALJNNCD_04001 or PALJNNCD_04025

68. Glycerophosphodiester phosphodiesterase (Glycerophosphoserine), EC 3.1.4.46
   Glycerophosphoserine + H2O -> Glycerol 3-phosphate + H+ + L-Serine  (periplasm)
   Genes: PALJNNCD_04025

69. Glycerophosphodiester phosphodiesterase (Glycerophosphoinositol), EC 3.1.4.44
   Sn-Glycero-3-phospho-1-inositol + H2O -> Glycerol 3-phosphate + H+ + Myo-Inositol  (cytosol)
   Genes: PALJNNCD_04001 or PALJNNCD_04025

70. Glycerophosphodiester phosphodiesterase (Glycerophosphoinositol), EC 3.1.4.44
   Sn-Glycero-3-phospho-1-inositol + H2O -> Glycerol 3-phosphate + H+ + Myo-Inositol  (periplasm)
   Genes: PALJNNCD_04025

71. Lysophospholipase L2 (2-acylglycerophosphotidate, n-C12:0), EC 3.1.1.5
   2-dodecanoyl-sn-glycerol 3-phosphate + H2O -> Dodecanoate (n-C12:0) + Glycerol 3-phosphate + 2 H+  (cytosol)
   Genes: PALJNNCD_04027

72. Lysophospholipase L2 (2-acylglycerophosphotidate, n-C14:1), EC 3.1.1.5
   2-tetradec-7-enoyl-sn-glycerol 3-phosphate + H2O -> Glycerol 3-phosphate + 2 H+ + Tetradecenoate (n-C14:1)  (cytosol)
   Genes: PALJNNCD_04027

73. Lysophospholipase L2 (2-acylglycerophosphotidate, n-C16:1)
   2-hexadec-9-enoyl-sn-glycerol 3-phosphate + H2O -> Glycerol 3-phosphate + 2 H+ + Hexadecenoate (n-C16:1)  (cytosol)
   Genes: PALJNNCD_04027

74. Lysophospholipase L2 (2-acylglycerophosphoethanolamine, n-C12:0)
   2-Acyl-sn-glycero-3-phosphoethanolamine (n-C12:0) + H2O -> Dodecanoate (n-C12:0) + Sn-Glycero-3-phosphoethanolamine + H+  (cytosol)
   Genes: PALJNNCD_04027

75. Glycerophosphodiester phosphodiesterase (Glycerophosphoethanolamine), EC 3.1.4.2, 3.1.4.46
   Sn-Glycero-3-phosphoethanolamine + H2O -> Ethanolamine + Glycerol 3-phosphate + H+  (cytosol)
   Genes: PALJNNCD_01497 or PALJNNCD_04001 or PALJNNCD_04025

76. Lysophospholipase L2 (2-acylglycerophosphoethanolamine, n-C14:1)
   2-Acyl-sn-glycero-3-phosphoethanolamine (n-C14:1) + H2O -> Sn-Glycero-3-phosphoethanolamine + H+ + Tetradecenoate (n-C14:1)  (cytosol)
   Genes: PALJNNCD_04027

77. Lysophospholipase L2 (2-acylglycerophosphoethanolamine, n-C16:1)
   2-Acyl-sn-glycero-3-phosphoethanolamine (n-C16:1) + H2O -> Sn-Glycero-3-phosphoethanolamine + H+ + Hexadecenoate (n-C16:1)  (cytosol)
   Genes: PALJNNCD_04027

78. Lysophospholipase L2 (2-acylglycerophosphoglycerol, n-C12:0)
   2-Acyl-sn-glycero-3-phosphoglycerol (n-C12:0) + H2O -> Dodecanoate (n-C12:0) + Glycerophosphoglycerol + H+  (cytosol)
   Genes: PALJNNCD_04027

79. Glycerophosphodiester phosphodiesterase (Glycerophosphoglycerol), EC 3.1.4.46
   Glycerophosphoglycerol + H2O -> Glycerol 3-phosphate + Glycerol + H+  (cytosol)
   Genes: PALJNNCD_04001 or PALJNNCD_04025

80. Lysophospholipase L2 (2-acylglycerophosphoglycerol, n-C14:1)
   2-Acyl-sn-glycero-3-phosphoglycerol (n-C14:1) + H2O -> Glycerophosphoglycerol + H+ + Tetradecenoate (n-C14:1)  (cytosol)
   Genes: PALJNNCD_04027

81. Lysophospholipase L2 (2-acylglycerophosphoglycerol, n-C16:1)
   2-Acyl-sn-glycero-3-phosphoglycerol (n-C16:1) + H2O -> Glycerophosphoglycerol + H+ + Hexadecenoate (n-C16:1)  (cytosol)
   Genes: PALJNNCD_04027

82. Phosphatidylglycerol phosphate phosphatase (periplasm, n-C14:0), EC 3.1.3.27
   H2O + Phosphatidylglycerophosphate (didodecanoyl, n-C12:0) -> Phosphatidylglycerol (didodecanoyl, n-C12:0) + Phosphate  (periplasm)
   Genes: PALJNNCD_00713 or PALJNNCD_03266

83. Cardiolipin synthase (periplasmic, n-C12:0)
   2 Phosphatidylglycerol (didodecanoyl, n-C12:0) <-> Cardiolipin (tetradodecanoyl, n-C12:0) + Glycerol  (periplasm)
   Genes: PALJNNCD_03298

84. Cardiolipin hydrolase (periplasm, n-C12:0)
   Cardiolipin (tetradodecanoyl, n-C12:0) + H2O -> H+ + 1,2-didodecanoyl-sn-glycerol 3-phosphate + Phosphatidylglycerol (didodecanoyl, n-C12:0)  (periplasm)

85. Phospholipase A1 (phosphatidate, n-C12:0) (periplasm), EC 3.1.1.32
   H2O + 1,2-didodecanoyl-sn-glycerol 3-phosphate -> 2-dodecanoyl-sn-glycerol 3-phosphate + Dodecanoate (n-C12:0)  (periplasm)
   Genes: PALJNNCD_04031

86. Phospholipase A2 (phosphatidate, n-C12:0) (periplasm), EC 3.1.1.4
   H2O + 1,2-didodecanoyl-sn-glycerol 3-phosphate -> 1-dodecanoyl-sn-glycerol 3-phosphate + Dodecanoate (n-C12:0) + H+  (periplasm)
   Genes: PALJNNCD_04031

87. Lysophospholipase L1 (2-acylglycerophosphotidate, n-C12:0) (periplasm), EC 3.1.1.5
   1-dodecanoyl-sn-glycerol 3-phosphate + H2O -> Dodecanoate (n-C12:0) + Glycerol 3-phosphate + H+  (periplasm)
   Genes: PALJNNCD_00621

88. Phospholipase A1 (phosphatidylglycerol, n-C12:0) (periplasm)
   H2O + Phosphatidylglycerol (didodecanoyl, n-C12:0) -> 2-Acyl-sn-glycero-3-phosphoglycerol (n-C12:0) + Dodecanoate (n-C12:0) + H+  (periplasm)
   Genes: PALJNNCD_04031

89. Phospholipase A2 (phosphatidylglycerol, n-C12:0) (periplasm)
   H2O + Phosphatidylglycerol (didodecanoyl, n-C12:0) -> 1-Acyl-sn-glycero-3-phosphoglycerol (n-C12:0) + Dodecanoate (n-C12:0) + H+  (periplasm)
   Genes: PALJNNCD_04031

90. Lysophospholipase L1 (2-acylglycerophosphoglycerol, n-C12:0) (periplasm)
   1-Acyl-sn-glycero-3-phosphoglycerol (n-C12:0) + H2O -> Dodecanoate (n-C12:0) + Glycerophosphoglycerol + H+  (periplasm)
   Genes: PALJNNCD_00621

91. Glycerophosphodiester phosphodiesterase (Glycerophosphoglycerol), EC 3.1.4.46
   Glycerophosphoglycerol + H2O -> Glycerol 3-phosphate + Glycerol + H+  (periplasm)
   Genes: PALJNNCD_04025

92. Cardiolipin synthase (periplasmic, n-C14:0)
   2 Phosphatidylglycerol (ditetradecanoyl, n-C14:0) <-> Cardiolipin (tetratetradecanoyl, n-C14:0) + Glycerol  (periplasm)
   Genes: PALJNNCD_03298

93. Cardiolipin hydrolase (periplasm, n-C14:0)
   Cardiolipin (tetratetradecanoyl, n-C14:0) + H2O -> H+ + 1,2-ditetradecanoyl-sn-glycerol 3-phosphate + Phosphatidylglycerol (ditetradecanoyl, n-C14:0)  (periplasm)

94. Phosphatidate phosphatase (periplasmic, n-C14:0)
   H2O + 1,2-ditetradecanoyl-sn-glycerol 3-phosphate -> 1,2-Diacyl-sn-glycerol (ditetradecanoyl, n-C14:0) + Phosphate  (periplasm)
   Genes: PALJNNCD_03266

95. Phospholipase A1 (phosphatidylglycerol, n-C14:0) (periplasm)
   H2O + Phosphatidylglycerol (ditetradecanoyl, n-C14:0) -> 2-Acyl-sn-glycero-3-phosphoglycerol (n-C14:0) + H+ + Tetradecanoate (n-C14:0)  (periplasm)
   Genes: PALJNNCD_04031

96. Cardiolipin synthase (periplasmic, n-C14:1)
   2 Phosphatidylglycerol (ditetradec-7-enoyl, n-C14:1) <-> Cardiolipin (tetratetradec-7-enoyl, n-C14:1) + Glycerol  (periplasm)
   Genes: PALJNNCD_03298

97. Cardiolipin hydrolase (periplasm, n-C14:1)
   Cardiolipin (tetratetradec-7-enoyl, n-C14:1) + H2O -> H+ + 1,2-ditetradec-7-enoyl-sn-glycerol 3-phosphate + Phosphatidylglycerol (ditetradec-7-enoyl, n-C14:1)  (periplasm)

98. Phospholipase A1 (phosphatidate, n-C14:1) (periplasm), EC 3.1.1.32
   H2O + 1,2-ditetradec-7-enoyl-sn-glycerol 3-phosphate -> 2-tetradec-7-enoyl-sn-glycerol 3-phosphate + Tetradecenoate (n-C14:1)  (periplasm)
   Genes: PALJNNCD_04031

99. Phospholipase A2 (phosphatidate, n-C14:1) (periplasm), EC 3.1.1.4
   H2O + 1,2-ditetradec-7-enoyl-sn-glycerol 3-phosphate -> 1-tetradec-7-enoyl-sn-glycerol 3-phosphate + H+ + Tetradecenoate (n-C14:1)  (periplasm)
   Genes: PALJNNCD_04031

100. Lysophospholipase L1 (2-acylglycerophosphotidate, n-C14:1) (periplasm), EC 3.1.1.5
   1-tetradec-7-enoyl-sn-glycerol 3-phosphate + H2O -> Glycerol 3-phosphate + H+ + Tetradecenoate (n-C14:1)  (periplasm)
   Genes: PALJNNCD_00621

101. Phospholipase A1 (phosphatidylglycerol, n-C14:1) (periplasm)
   H2O + Phosphatidylglycerol (ditetradec-7-enoyl, n-C14:1) -> 2-Acyl-sn-glycero-3-phosphoglycerol (n-C14:1) + H+ + Tetradecenoate (n-C14:1)  (periplasm)
   Genes: PALJNNCD_04031

102. Phospholipase A2 (phosphatidylglycerol, n-C14:1) (periplasm)
   H2O + Phosphatidylglycerol (ditetradec-7-enoyl, n-C14:1) -> 1-Acyl-sn-glycero-3-phosphoglycerol (n-C14:1) + H+ + Tetradecenoate (n-C14:1)  (periplasm)
   Genes: PALJNNCD_04031

103. Lysophospholipase L1 (2-acylglycerophosphoglycerol, n-C14:1) (periplasm)
   1-Acyl-sn-glycero-3-phosphoglycerol (n-C14:1) + H2O -> Glycerophosphoglycerol + H+ + Tetradecenoate (n-C14:1)  (periplasm)
   Genes: PALJNNCD_00621

104. Cardiolipin synthase (periplasmic, n-C16:0)
   2 Phosphatidylglycerol (dihexadecanoyl, n-C16:0) <-> Cardiolipin (tetrahexadecanoyl, n-C16:0) + Glycerol  (periplasm)
   Genes: PALJNNCD_03298

105. Cardiolipin hydrolase (periplasm, n-C16:0)
   Cardiolipin (tetrahexadecanoyl, n-C16:0) + H2O -> H+ + 1,2-dihexadecanoyl-sn-glycerol 3-phosphate + Phosphatidylglycerol (dihexadecanoyl, n-C16:0)  (periplasm)

106. Phosphatidate phosphatase (periplasmic, n-C16:0), EC 3.1.3.4
   H2O + 1,2-dihexadecanoyl-sn-glycerol 3-phosphate -> 1,2-Diacyl-sn-glycerol (dihexadecanoyl, n-C16:0) + Phosphate  (periplasm)
   Genes: PALJNNCD_03266

107. Phospholipase A1 (phosphatidylglycerol, n-C16:0) (periplasm)
   H2O + Phosphatidylglycerol (dihexadecanoyl, n-C16:0) -> 2-Acyl-sn-glycero-3-phosphoglycerol (n-C16:0) + H+ + Hexadecanoate (n-C16:0)  (periplasm)
   Genes: PALJNNCD_04031

108. Cardiolipin synthase (periplasmic, n-C16:1)
   2 Phosphatidylglycerol (dihexadec-9-enoyl, n-C16:1) <-> Cardiolipin (tetrahexadec-9-enoyl, n-C16:1) + Glycerol  (periplasm)
   Genes: PALJNNCD_03298

109. Cardiolipin hydrolase (periplasm, n-C16:1)
   Cardiolipin (tetrahexadec-9-enoyl, n-C16:1) + H2O -> H+ + 1,2-dihexadec-9-enoyl-sn-glycerol 3-phosphate + Phosphatidylglycerol (dihexadec-9-enoyl, n-C16:1)  (periplasm)

110. Phospholipase A1 (phosphatidate, n-C16:1) (periplasm)
   H2O + 1,2-dihexadec-9-enoyl-sn-glycerol 3-phosphate -> 2-hexadec-9-enoyl-sn-glycerol 3-phosphate + Hexadecenoate (n-C16:1)  (periplasm)
   Genes: PALJNNCD_04031

111. Phospholipase A2 (phosphatidate, n-C16:1) (periplasm)
   H2O + 1,2-dihexadec-9-enoyl-sn-glycerol 3-phosphate -> 1-hexadec-9-enoyl-sn-glycerol 3-phosphate + H+ + Hexadecenoate (n-C16:1)  (periplasm)
   Genes: PALJNNCD_04031

112. Lysophospholipase L1 (2-acylglycerophosphotidate, n-C16:1) (periplasm)
   1-hexadec-9-enoyl-sn-glycerol 3-phosphate + H2O -> Glycerol 3-phosphate + H+ + Hexadecenoate (n-C16:1)  (periplasm)
   Genes: PALJNNCD_00621

113. Phospholipase A1 (phosphatidylglycerol, n-C16:1) (periplasm)
   H2O + Phosphatidylglycerol (dihexadec-9-enoyl, n-C16:1) -> 2-Acyl-sn-glycero-3-phosphoglycerol (n-C16:1) + H+ + Hexadecenoate (n-C16:1)  (periplasm)
   Genes: PALJNNCD_04031

114. Phospholipase A2 (phosphatidylglycerol, n-C16:1) (periplasm)
   H2O + Phosphatidylglycerol (dihexadec-9-enoyl, n-C16:1) -> 1-Acyl-sn-glycero-3-phosphoglycerol (n-C16:1) + H+ + Hexadecenoate (n-C16:1)  (periplasm)
   Genes: PALJNNCD_04031

115. Lysophospholipase L1 (2-acylglycerophosphoglycerol, n-C16:1) (periplasm)
   1-Acyl-sn-glycero-3-phosphoglycerol (n-C16:1) + H2O -> Glycerophosphoglycerol + H+ + Hexadecenoate (n-C16:1)  (periplasm)
   Genes: PALJNNCD_00621

116. Cardiolipin synthase (periplasmic, n-C18:0)
   2 Phosphatidylglycerol (dioctadecanoyl, n-C18:0) <-> Cardiolipin (tetraoctadecanoyl, n-C18:0) + Glycerol  (periplasm)
   Genes: PALJNNCD_03298

117. Cardiolipin hydrolase (periplasm, n-C18:0)
   Cardiolipin (tetraoctadecanoyl, n-C18:0) + H2O -> H+ + 1,2-dioctadecanoyl-sn-glycerol 3-phosphate + Phosphatidylglycerol (dioctadecanoyl, n-C18:0)  (periplasm)

118. Phosphatidate phosphatase (periplasmic, n-C18:0)
   H2O + 1,2-dioctadecanoyl-sn-glycerol 3-phosphate -> 1,2-Diacyl-sn-glycerol (dioctadecanoyl, n-C18:0) + Phosphate  (periplasm)
   Genes: PALJNNCD_03266

119. Phospholipase A1 (phosphatidylglycerol, n-C18:0) (periplasm)
   H2O + Phosphatidylglycerol (dioctadecanoyl, n-C18:0) -> 2-Acyl-sn-glycero-3-phosphoglycerol (n-C18:0) + H+ + Octadecanoate (n-C18:0)  (periplasm)
   Genes: PALJNNCD_04031

120. Cardiolipin synthase (periplasmic, n-C18:1)
   2 Phosphatidylglycerol (dioctadec-11-enoyl, n-C18:1) <-> Cardiolipin (tetraoctadec-11-enoyl, n-C18:1) + Glycerol  (periplasm)
   Genes: PALJNNCD_03298

121. Cardiolipin hydrolase (periplasm, n-C18:1)
   Cardiolipin (tetraoctadec-11-enoyl, n-C18:1) + H2O -> H+ + 1,2-dioctadec-11-enoyl-sn-glycerol 3-phosphate + Phosphatidylglycerol (dioctadec-11-enoyl, n-C18:1)  (periplasm)

122. Phosphatidate phosphatase (periplasmic, n-C18:1)
   H2O + 1,2-dioctadec-11-enoyl-sn-glycerol 3-phosphate -> 1,2-Diacyl-sn-glycerol (dioctadec-11-enoyl, n-C18:1) + Phosphate  (periplasm)
   Genes: PALJNNCD_03266

123. Phospholipase A1 (phosphatidylglycerol, n-C18:1) (periplasm)
   H2O + Phosphatidylglycerol (dioctadec-11-enoyl, n-C18:1) -> 2-Acyl-sn-glycero-3-phosphoglycerol (n-C18:1) + H+ + Octadecenoate (n-C18:1)  (periplasm)
   Genes: PALJNNCD_04031

124. Phosphatidylglycerol phosphate phosphatase (periplasm, n-C14:0)
   H2O + Phosphatidylglycerophosphate (ditetradecanoyl, n-C14:0) -> Phosphatidylglycerol (ditetradecanoyl, n-C14:0) + Phosphate  (periplasm)
   Genes: PALJNNCD_00713 or PALJNNCD_03266

125. Phosphatidylglycerol phosphate phosphatase (periplasm, n-C14:1)
   H2O + Phosphatidylglycerophosphate (ditetradec-7-enoyl, n-C14:1) -> Phosphatidylglycerol (ditetradec-7-enoyl, n-C14:1) + Phosphate  (periplasm)
   Genes: PALJNNCD_00713 or PALJNNCD_03266

126. Phosphatidylglycerol phosphate phosphatase (periplasm, n-C16:0), EC 3.1.3.27
   H2O + Phosphatidylglycerophosphate (dihexadecanoyl, n-C16:0) -> Phosphatidylglycerol (dihexadecanoyl, n-C16:0) + Phosphate  (periplasm)
   Genes: PALJNNCD_00713 or PALJNNCD_03266

127. Phosphatidylglycerol phosphate phosphatase (periplasm, n-C16:1), EC 3.1.3.27
   H2O + Phosphatidylglycerophosphate (dihexadec-9-enoyl, n-C16:1) -> Phosphatidylglycerol (dihexadec-9-enoyl, n-C16:1) + Phosphate  (periplasm)
   Genes: PALJNNCD_00713 or PALJNNCD_03266

128. Phosphatidylglycerol phosphate phosphatase (periplasm, n-C18:0), EC 3.1.3.27
   H2O + Phosphatidylglycerophosphate (dioctadecanoyl, n-C18:0) -> Phosphatidylglycerol (dioctadecanoyl, n-C18:0) + Phosphate  (periplasm)
   Genes: PALJNNCD_00713 or PALJNNCD_03266

129. Phosphatidylglycerol phosphate phosphatase (periplasm, n-C18:1), EC 3.1.3.27
   H2O + Phosphatidylglycerophosphate (dioctadec-11-enoyl, n-C18:1) -> Phosphatidylglycerol (dioctadec-11-enoyl, n-C18:1) + Phosphate  (periplasm)
   Genes: PALJNNCD_00713 or PALJNNCD_03266

130. Phospholipase A1 (phosphatidylethanolamine, n-C12:0) (periplasm)
   H2O + Phosphatidylethanolamine (didodecanoyl, n-C12:0) -> 2-Acyl-sn-glycero-3-phosphoethanolamine (n-C12:0) + Dodecanoate (n-C12:0) + H+  (periplasm)
   Genes: PALJNNCD_04031

131. Phospholipase A1 (phosphatidylethanolamine, n-C14:0) (periplasm)
   H2O + Phosphatidylethanolamine (ditetradecanoyl, n-C14:0) -> 2-Acyl-sn-glycero-3-phosphoethanolamine (n-C14:0) + H+ + Tetradecanoate (n-C14:0)  (periplasm)
   Genes: PALJNNCD_04031

132. Phospholipase A1 (phosphatidylethanolamine, n-C14:1) (periplasm)
   H2O + Phosphatidylethanolamine (ditetradec-7-enoyl, n-C14:1) -> 2-Acyl-sn-glycero-3-phosphoethanolamine (n-C14:1) + H+ + Tetradecenoate (n-C14:1)  (periplasm)
   Genes: PALJNNCD_04031

133. Phospholipase A1 (phosphatidylethanolamine, n-C16:0) (periplasm), EC 3.1.1.32
   H2O + Phosphatidylethanolamine (dihexadecanoyl, n-C16:0) -> 2-Acyl-sn-glycero-3-phosphoethanolamine (n-C16:0) + H+ + Hexadecanoate (n-C16:0)  (periplasm)
   Genes: PALJNNCD_04031

134. Phospholipase A1 (phosphatidylethanolamine, n-C16:1) (periplasm)
   H2O + Phosphatidylethanolamine (dihexadec-9enoyl, n-C16:1) -> 2-Acyl-sn-glycero-3-phosphoethanolamine (n-C16:1) + H+ + Hexadecenoate (n-C16:1)  (periplasm)
   Genes: PALJNNCD_04031

135. Phospholipase A1 (phosphatidylethanolamine, n-C18:0) (periplasm), EC 3.1.1.32
   H2O + Phosphatidylethanolamine (dioctadecanoyl, n-C18:0) -> 2-Acyl-sn-glycero-3-phosphoethanolamine (n-C18:0) + H+ + Octadecanoate (n-C18:0)  (periplasm)
   Genes: PALJNNCD_04031

136. Phospholipase A1 (phosphatidylethanolamine, n-C18:1) (periplasm)
   H2O + Phosphatidylethanolamine (dioctadec-11-enoyl, n-C18:1) -> 2-Acyl-sn-glycero-3-phosphoethanolamine (n-C18:1) + H+ + Octadecenoate (n-C18:1)  (periplasm)
   Genes: PALJNNCD_04031

137. Phospholipase A2 (phosphatidylethanolamine, n-C12:0) (periplasm)
   H2O + Phosphatidylethanolamine (didodecanoyl, n-C12:0) -> 1-Acyl-sn-glycero-3-phosphoethanolamine (n-C12:0) + Dodecanoate (n-C12:0) + H+  (periplasm)
   Genes: PALJNNCD_04031

138. Lysophospholipase L1 (2-acylglycerophosphoethanolamine, n-C12:0) (periplasm)
   1-Acyl-sn-glycero-3-phosphoethanolamine (n-C12:0) + H2O -> Dodecanoate (n-C12:0) + Sn-Glycero-3-phosphoethanolamine + H+  (periplasm)
   Genes: PALJNNCD_00621

139. Glycerophosphodiester phosphodiesterase (Glycerophosphoethanolamine), EC 3.1.4.2, 3.1.4.46
   Sn-Glycero-3-phosphoethanolamine + H2O -> Ethanolamine + Glycerol 3-phosphate + H+  (periplasm)
   Genes: PALJNNCD_04025

140. Phospholipase A2 (phosphatidylethanolamine, n-C14:1) (periplasm)
   H2O + Phosphatidylethanolamine (ditetradec-7-enoyl, n-C14:1) -> 1-Acyl-sn-glycero-3-phosphoethanolamine (n-C14:1) + H+ + Tetradecenoate (n-C14:1)  (periplasm)
   Genes: PALJNNCD_04031

141. Lysophospholipase L1 (2-acylglycerophosphoethanolamine, n-C14:1) (periplasm)
   1-Acyl-sn-glycero-3-phosphoethanolamine (n-C14:1) + H2O -> Sn-Glycero-3-phosphoethanolamine + H+ + Tetradecenoate (n-C14:1)  (periplasm)
   Genes: PALJNNCD_00621

142. Phospholipase A2 (phosphatidylethanolamine, n-C16:1) (periplasm)
   H2O + Phosphatidylethanolamine (dihexadec-9enoyl, n-C16:1) -> 1-Acyl-sn-glycero-3-phosphoethanolamine (n-C16:1) + H+ + Hexadecenoate (n-C16:1)  (periplasm)
   Genes: PALJNNCD_04031

143. Lysophospholipase L1 (2-acylglycerophosphoethanolamine, n-C16:1) (periplasm)
   1-Acyl-sn-glycero-3-phosphoethanolamine (n-C16:1) + H2O -> Sn-Glycero-3-phosphoethanolamine + H+ + Hexadecenoate (n-C16:1)  (periplasm)
   Genes: PALJNNCD_00621

144. CDP-Diacylglycerol pyrophostatase (n-C14:0), EC 3.6.1.26
   CDP-1,2-ditetradecanoylglycerol + H2O -> CMP + 2 H+ + 1,2-ditetradecanoyl-sn-glycerol 3-phosphate  (cytosol)
   Genes: PALJNNCD_02554

145. CDP-diacylglycerol synthetase (n-C14:0), EC 2.7.7.41
   CTP + H+ + 1,2-ditetradecanoyl-sn-glycerol 3-phosphate -> CDP-1,2-ditetradecanoylglycerol + Diphosphate  (cytosol)
   Genes: PALJNNCD_04139

146. Phosphatidate phosphatase (n-C14:0)
   H2O + 1,2-ditetradecanoyl-sn-glycerol 3-phosphate -> 1,2-Diacyl-sn-glycerol (ditetradecanoyl, n-C14:0) + Phosphate  (cytosol)
   Genes: PALJNNCD_03266

147. Diacylglycerol kinase (n-C14:0)
   1,2-Diacyl-sn-glycerol (ditetradecanoyl, n-C14:0) + ATP -> ADP + H+ + 1,2-ditetradecanoyl-sn-glycerol 3-phosphate  (cytosol)
   Genes: PALJNNCD_00879

148. CDP-Diacylglycerol pyrophostatase (n-C16:0), EC 3.6.1.26
   CDP-1,2-dihexadecanoylglycerol + H2O -> CMP + 2 H+ + 1,2-dihexadecanoyl-sn-glycerol 3-phosphate  (cytosol)
   Genes: PALJNNCD_02554

149. CDP-diacylglycerol synthetase (n-C16:0), EC 2.7.7.41
   CTP + H+ + 1,2-dihexadecanoyl-sn-glycerol 3-phosphate -> CDP-1,2-dihexadecanoylglycerol + Diphosphate  (cytosol)
   Genes: PALJNNCD_04139

150. Phosphatidate phosphatase (n-C16:0), EC 3.1.3.4
   H2O + 1,2-dihexadecanoyl-sn-glycerol 3-phosphate -> 1,2-Diacyl-sn-glycerol (dihexadecanoyl, n-C16:0) + Phosphate  (cytosol)
   Genes: PALJNNCD_03266

151. Diacylglycerol kinase (n-C16:0), EC 2.7.1.107
   1,2-Diacyl-sn-glycerol (dihexadecanoyl, n-C16:0) + ATP -> ADP + H+ + 1,2-dihexadecanoyl-sn-glycerol 3-phosphate  (cytosol)
   Genes: PALJNNCD_00529 or PALJNNCD_00879

152. CDP-Diacylglycerol pyrophostatase (n-C18:0), EC 3.6.1.26
   CDP-1,2-dioctadecanoylglycerol + H2O -> CMP + 2 H+ + 1,2-dioctadecanoyl-sn-glycerol 3-phosphate  (cytosol)
   Genes: PALJNNCD_02554

153. CDP-diacylglycerol synthetase (n-C18:0), EC 2.7.7.41
   CTP + H+ + 1,2-dioctadecanoyl-sn-glycerol 3-phosphate -> CDP-1,2-dioctadecanoylglycerol + Diphosphate  (cytosol)
   Genes: PALJNNCD_04139

154. Phosphatidate phosphatase (n-C18:0)
   H2O + 1,2-dioctadecanoyl-sn-glycerol 3-phosphate -> 1,2-Diacyl-sn-glycerol (dioctadecanoyl, n-C18:0) + Phosphate  (cytosol)
   Genes: PALJNNCD_03266

155. Diacylglycerol kinase (n-C18:0)
   1,2-Diacyl-sn-glycerol (dioctadecanoyl, n-C18:0) + ATP -> ADP + H+ + 1,2-dioctadecanoyl-sn-glycerol 3-phosphate  (cytosol)
   Genes: PALJNNCD_00879

156. CDP-Diacylglycerol pyrophostatase (n-C18:1), EC 3.6.1.26
   CDP-1,2-dioctadec-11-enoylglycerol + H2O -> CMP + 2 H+ + 1,2-dioctadec-11-enoyl-sn-glycerol 3-phosphate  (cytosol)
   Genes: PALJNNCD_02554

157. CDP-diacylglycerol synthetase (n-C18:1), EC 2.7.7.41
   CTP + H+ + 1,2-dioctadec-11-enoyl-sn-glycerol 3-phosphate -> CDP-1,2-dioctadec-11-enoylglycerol + Diphosphate  (cytosol)
   Genes: PALJNNCD_04139

158. Phosphatidate phosphatase (n-C18:1)
   H2O + 1,2-dioctadec-11-enoyl-sn-glycerol 3-phosphate -> 1,2-Diacyl-sn-glycerol (dioctadec-11-enoyl, n-C18:1) + Phosphate  (cytosol)
   Genes: PALJNNCD_03266

159. Diacylglycerol kinase (n-C18:1)
   1,2-Diacyl-sn-glycerol (dioctadec-11-enoyl, n-C18:1) + ATP -> ADP + H+ + 1,2-dioctadec-11-enoyl-sn-glycerol 3-phosphate  (cytosol)
   Genes: PALJNNCD_00879